One subsystem of Mycoplasma_pulmonis_UAB_CTIP_SEED_model (yw595/SEED), a genome-scale metabolic model of Mycoplasmopsis pulmonis UAB CTIP: 3 reactions and 3 genes.
The model file names no subsystems; reactions are grouped by the subsystem or pathway that their identifiers have in BiGG, VMH, KEGG or MetaCyc, so a group may be only a fragment of its pathway.

reaction | equation | compartment | EC | gene rule | PMID
ATP:pantothenate 4'-phosphotransferase | ATP + PAN ⇌ ADP + 4-phosphopantothenate | cytosol | 2.7.1.33 | peg.473 | -
ATP:pantetheine-4'-phosphate adenylyltransferase | ATP + Phosphopantetheine ⇌ PPi + Dephospho-CoA | cytosol | 2.7.7.3 | peg.97 | -
ATP:dephospho-CoA 3'-phosphotransferase | ATP + Dephospho-CoA → ADP + CoA | cytosol | 2.7.1.24 | peg.721 | -

Genes: peg.721, peg.473, peg.97

Subsystem: Coenzyme A Biosynthesis